Sulfoquinovose metabolism - Bacillus thuringiensis YWC2-8
KEGG pathway bthy00566
Organism: Bacillus thuringiensis YWC2-8 (Prokaryotes > Bacteria > Bacilli > Bacillus)
Genes are placed on KEGG's reference pathway by orthology. The organism may not use every step.
Only part of this genome's gene assignments is listed here.

[Reactions]
- (2R)-3-Sulfolactate <=> 3-Sulfopyruvate. (2R)-3-Sulfolactate + NAD+ <=> 3-Sulfopyruvate + NADH + H+ (R07136, EC 1.1.1.37). Catalysed by malate dehydrogenase: AQ980_06920.
